Vitamin B6 metabolism in Desulfovibrio piger ATCC 29098
Subsystem of . (ModelSEED/MicrobiomeNotebooks), a genome-scale metabolic model of Desulfovibrio piger ATCC 29098. It holds 5 reactions and 6 genes.
The model file names no subsystems; reactions are grouped by the subsystem or pathway that their identifiers have in BiGG, VMH, KEGG or MetaCyc, so a group may be only a fragment of its pathway.

reaction | equation | compartment | EC | gene rule | PMID
rxn00124_c0: ATP:pyridoxal 5'-phosphotransferase | ATP + Pyridoxal -> ADP + Pyridoxal phosphate + H+ | cytosol | 2.7.1.35 | OLCEDN_11535 | -
rxn03446_c0: O-Phospho-4-hydroxy-L-threonine phospho-lyase (adding water) | H2O + 4-(Phosphonooxy)-threonine -> Phosphate + 4-Hydroxy-L-threonine | cytosol | 4.2.3.1 | OLCEDN_11465 | -
rxn01396_c0: ATP:pyridoxine 5'-phosphotransferase | ATP + Pyridoxol -> ADP + H+ + Pyridoxine phosphate | cytosol | 2.7.1.-, 2.7.1.35 | OLCEDN_11535 | -
rxn01807_c0: ATP:pyridoxal 5'-phosphotransferase | ATP + PM -> ADP + H+ + Pyridoxamine phosphate | cytosol | 2.7.1.35 | OLCEDN_11535 | -
rxn05144_c0: Pyridoxal 5-phosphate synthase | L-Glutamine + Glyceraldehyde3-phosphate + D-Ribulose5-phosphate -> 3 H2O + Phosphate + Pyridoxal phosphate + L-Glutamate + H+ | cytosol | - | (OLCEDN_01075 or OLCEDN_01110) and (OLCEDN_01080 or OLCEDN_01115) | -

Genes: OLCEDN_11535, OLCEDN_11465, OLCEDN_01075, OLCEDN_01110, OLCEDN_01080, OLCEDN_01115